One subsystem of KBase model GCF_000007005.1, a genome-scale metabolic model of Saccharolobus solfataricus P2: 10 reactions and 2 genes.
The model file names no subsystems; reactions are grouped by the subsystem or pathway that their identifiers have in BiGG, VMH, KEGG or MetaCyc, so a group may be only a fragment of its pathway.

1. chorismate:L-glutamine aminotransferase, EC 2.6.1.85
   L-Glutamine + Chorismate <-> L-Glutamate + ADC  (cytosol)
   Genes: SSO_RS04460

2. 7,8-dihydropteroate:L-glutamate ligase (ADP-forming), EC 6.3.2.12, 6.3.2.17
   ATP + L-Glutamate + Dihydropteroate -> ADP + Phosphate + H+ + Dihydrofolate  (cytosol)

3. 4-amino-4-deoxychorismate pyruvate-lyase, EC 4.1.3.38
   ADC -> Pyruvate + H+ + ABEE  (cytosol)

4. 2-amino-4-hydroxy-6-hydroxymethyl-7,8-dihydropteridine:4-aminobenzoate 2-amino-4-hydroxydihydropteridine-6-methenyltransferase, EC 2.5.1.15
   ABEE + 6-hydroxymethyl dihydropterin -> H2O + Dihydropteroate  (cytosol)

5. GTP 8,9-hydrolase, EC 3.5.4.16
   H2O + GTP -> Formamidopyrimidine nucleoside triphosphate  (cytosol)
   Genes: folE

6. formamidopyrimidine nucleoside triphosphate amidohydrolase, EC 3.5.4.16
   H2O + Formamidopyrimidine nucleoside triphosphate <-> Formate + H+ + 2,5-Diaminopyrimidine nucleoside triphosphate  (cytosol)
   Genes: folE

7. 2,5-Diaminopyrimidine nucleoside triphosphate mutase, EC 3.5.4.16
   2,5-Diaminopyrimidine nucleoside triphosphate <-> 2,5-Diamino-6-(5'-triphosphoryl-3',4'-trihydroxy-2'-oxopentyl)- amino-4-oxopyrimidine  (cytosol)
   Genes: folE

8. 2-Amino-4-hydroxy-6-(erythro-1,2,3-trihydroxypropyl) dihydropteridine triphosphate hydrolase, EC 3.5.4.16
   2,5-Diamino-6-(5'-triphosphoryl-3',4'-trihydroxy-2'-oxopentyl)- amino-4-oxopyrimidine -> H2O + 7,8-Dihydroneopterin 3'-triphosphate  (cytosol)
   Genes: folE

9. 2-Amino-4-hydroxy-6-(erythro-1,2,3-trihydroxypropyl) dihydropteridine triphosphate phosphohydrolase (alkaline optimum), EC 3.1.3.1
   3 H2O + 7,8-Dihydroneopterin 3'-triphosphate -> 3 Phosphate + 3 H+ + Dihydroneopterin  (cytosol)

10. 2-amino-4-hydroxy-6-(D-erythro-1,2,3-trihydroxypropyl)-7,8-dihydropteridine glycolaldehyde-lyase, EC 4.1.2.25
   Dihydroneopterin -> Glycolaldehyde + 6-hydroxymethyl dihydropterin  (cytosol)

Genes: folE, SSO_RS04460

Subsystem: Folate biosynthesis